Pathway: Phosphonate and phosphinate metabolism - Salmonella enterica subsp. enterica serovar Heidelberg 41578
KEGG pathway seeh00440
Organism: Salmonella enterica subsp. enterica serovar Heidelberg 41578 (Prokaryotes > Bacteria > Enterobacteria > Salmonella)
Projected from a reference pathway through KEGG orthologs, so not all of it need apply to this organism.
Class: Metabolism > Metabolism of other amino acids

Natural products containing carbon-phosphorous bonds, so-called C-P compounds, are derivatives of phosphonate and phosphinate with substitution of alkyl group for hydrogen of phosphorus-hydrogen bonds. C-P compounds have been found in many organisms, but only protists and bacteria, mostly Actinobacteria, have biosynthetic capacity. A common reaction in the biosynthetic pathway is C-P bond forming reaction from phosphoenolpyruvate (PEP) to phosphonopyruvate (PnPy) catalyzed by PEP phosphomutase. 2-Aminoethylphosphonate (AEP) is the most abundant C-P compound in the natural world. AEP derivatives include phosphonoprotein, phosphonoglycan, and phosphonolipid. Other known C-P compounds are bioactive substances used in medicine (antibiotics) and agriculture (herbicide) such as fosfomycin, FR-33289, rhizocticin, and bialaphos.

## Reactions
Phosphonoacetaldehyde => Acetaldehyde. Phosphonoacetaldehyde + H2O <=> Acetaldehyde + Orthophosphate (R00747, EC 3.11.1.1). Catalysed by phosphonoacetaldehyde hydrolase: SEEH1578_11590.
2-Aminoethylphosphonate => Phosphonoacetaldehyde. 2-Aminoethylphosphonate + Pyruvate <=> Phosphonoacetaldehyde + L-Alanine (R04152, EC 2.6.1.37). Catalysed by 2-aminoethylphosphonate-pyruvate transaminase: SEEH1578_11585.
2-Aminoethylphosphonate => 2-Acetamidoethylphosphonate. Acetyl-CoA + 2-Aminoethylphosphonate <=> 2-Acetamidoethylphosphonate + CoA (R11479, EC 2.3.1.280). Catalysed by (aminoalkyl)phosphonate N-acetyltransferase / [protein]-L-lysine N-acetyltransferase: SEEH1578_07610.
